One subsystem of phaeogem Ectocarpus sp3 FEMALE, a genome-scale metabolic model of Ectocarpus: 4 reactions and 19 genes.

- malonyl-CoA + linoleoyl-CoA + H+ -> (11Z,14Z)-3-oxoicosadienoyl-CoA + CO2 + CoA in the cytosol. RXN-16094, encoded by (Ecto_sp3_F_contig9478_17588_1) or (Ecto_sp3_F_contig12819_2211_1) or (Ecto_sp3_F_contig7964_16138_1) or (Ecto_sp3_F_contig2404_7258_1) or (Ecto_sp3_F_contig20481_6106_1) or (Ecto_sp3_F_contig3982_10742_1) or (Ecto_sp3_F_contig7249_15373_1) or (Ecto_sp3_F_contig56404_13458_1) or (Ecto_sp3_F_contig7582_15737_1) or (Ecto_sp3_F_contig2404_7258_1 and Ecto_sp3_F_contig56404_13458_1) or (Ecto_sp3_F_contig12819_2212_1).
- (11Z,14Z)-3-oxoicosadienoyl-CoA + NADPH + H+ -> (3R,11Z,14Z)-3-hydroxyicosadienoyl-CoA + NADP+ in the cytosol. RXN-16095, encoded by (Ecto_sp3_F_contig2598_7807_1) or (Ecto_sp3_F_contig11215_1069_1 and Ecto_sp3_F_contig5675_13507_1) or (Ecto_sp3_F_contig3984_10747_1) or (Ecto_sp3_F_contig11215_1069_1) or (Ecto_sp3_F_contig5675_13507_1).
- (3R,11Z,14Z)-3-hydroxyicosadienoyl-CoA -> (2E,11Z,14Z)-icosatrienoyl-CoA + H2O in the cytosol. RXN-16096, encoded by Ecto_sp3_F_contig3564_10003_1.
- (2E,11Z,14Z)-icosatrienoyl-CoA + NADPH + H+ -> (11Z,14Z)-icosadienoyl-CoA + NADP+ in the cytosol. RXN-16097, encoded by (Ecto_sp3_F_contig1723_4723_1 and Ecto_sp3_F_contig8031_16209_1 and Ecto_sp3_F_contig44647_11575_1) or (Ecto_sp3_F_contig21124_6336_1).

Subsystem: sciadonate biosynthesis